Pathway: Mismatch repair - Xanthomonas sp. SI
KEGG pathway xai03430
Organism: Xanthomonas sp. SI (Prokaryotes > Bacteria > other Gammaproteobacteria > Xanthomonas)
Genes are placed on KEGG's reference pathway by orthology. The organism may not use every step.
Only part of this genome's gene assignments is listed here.
Class: Genetic Information Processing > Replication and repair

Genes:
HEP75_02606: exodeoxyribonuclease I [K01141; EC 3.1.11.1]
HEP75_02579: NAD-dependent DNA ligase LigA [K01972; EC 6.5.1.2]
dnaE (HEP75_01541): (GenBank) DNA polymerase III subunit alpha [K02337; EC 2.7.7.7]
HEP75_00002: DNA polymerase III subunit beta [K02338; EC 2.7.7.7]
HEP75_03573: DNA polymerase III subunit chi [K02339; EC 2.7.7.7]
HEP75_02779: DNA polymerase III subunit delta [K02340; EC 2.7.7.7]
HEP75_03137: DNA polymerase III subunit delta' [K02341; EC 2.7.7.7]
HEP75_03172: DNA polymerase III subunit epsilon [K02342; EC 2.7.7.7]
HEP75_03159: DNA polymerase III subunit gamma/tau [K02343; EC 2.7.7.7]
HEP75_01756: exodeoxyribonuclease VII large subunit [K03601; EC 3.1.11.6]
HEP75_02756: exodeoxyribonuclease VII small subunit [K03602; EC 3.1.11.6]
HEP75_04210: DNA helicase II [K03657; EC 5.6.2.4]
